A KEGG organism pathway
Organism: Pseudomonas chlororaphis subsp. piscium (Prokaryotes > Bacteria > other Gammaproteobacteria > Pseudomonas)
Derived from the reference map by orthology, which does not show that the pathway is active here.
Only part of this genome's gene assignments is listed here. (part 2 of 2)

Reaction sequence 15:
(10) Cobalt-dihydro-precorrin 6 => Cobalt-precorrin 7. Cobalt-dihydro-precorrin 6 + S-Adenosyl-L-methionine <=> Cobalt-precorrin 7 + S-Adenosyl-L-homocysteine + CO2 (R07774, EC 2.1.1.196). Catalysed by precorrin-6B C5,15-methyltransferase / cobalt-precorrin-6B C5,C15-methyltransferase: C4K32_0663.
(11) Cobalt-precorrin 7 => Cobalt-precorrin 8. Cobalt-precorrin 7 + S-Adenosyl-L-methionine <=> Cobalt-precorrin 8 + S-Adenosyl-L-homocysteine (R07775, EC 2.1.1.289). Catalysed by precorrin-6B C5,15-methyltransferase / cobalt-precorrin-6B C5,C15-methyltransferase: C4K32_0663.
(12) Cobalt-precorrin 8 <=> Cobyrinate (R05814, EC 5.4.99.60). Catalysed by precorrin-8X/cobalt-precorrin-8 methylmutase: C4K32_0665.
(13) Cobyrinate => Cob(II)yrinate a,c diamide. Cobyrinate + 2 L-Glutamine + 2 ATP + 2 H2O <=> Cob(II)yrinate a,c diamide + 2 L-Glutamate + 2 ADP + 2 Orthophosphate (R05815, EC 6.3.5.11). Catalysed by cobyrinic acid a,c-diamide synthase: C4K32_4611.

Reaction sequence 16:
(1) Uroporphyrinogen III => Precorrin 2. Reaction R03194 (C4K32_3961, C4K32_1966, C4K32_6070), as in step 1 of reaction sequence 15.
(2) Precorrin 2 => Precorrin 3A. S-Adenosyl-L-methionine + Precorrin 2 <=> S-Adenosyl-L-homocysteine + Precorrin 3A + H+ (R03948, EC 2.1.1.130). Catalysed by precorrin-2/cobalt-factor-2 C20-methyltransferase: C4K32_0666.
(3) Precorrin 3A => Precorrin 3B. Precorrin 3A + Oxygen + NADH + H+ <=> Precorrin 3B + NAD+ + H2O (R05217, EC 1.14.13.83). Catalysed by precorrin-3B synthase: C4K32_0664.
(4) Precorrin 3B => Precorrin 4. S-Adenosyl-L-methionine + Precorrin 3B <=> S-Adenosyl-L-homocysteine + Precorrin 4 (R05180, EC 2.1.1.131). Catalysed by cobalt-precorrin 5A hydrolase / cobalt-factor III methyltransferase / precorrin-3B C17-methyltransferase: C4K32_0667.
(5) Precorrin 4 => Precorrin 5. S-Adenosyl-L-methionine + Precorrin 4 <=> S-Adenosyl-L-homocysteine + Precorrin 5 (R05181, EC 2.1.1.133). Catalysed by precorrin-4/cobalt-precorrin-4 C11-methyltransferase: C4K32_3802.
(6) Precorrin 5 => Precorrin 6X. Precorrin 6X + Acetate + S-Adenosyl-L-homocysteine <=> Precorrin 5 + S-Adenosyl-L-methionine + H2O (R05219, EC 2.1.1.152). Catalysed by precorrin-6A synthase: C4K32_2226.
(7) Precorrin 6X => Precorrin 6Y. Precorrin 6Y + NADP+ <=> Precorrin 6X + NADPH + H+ (R05150, EC 1.3.1.54). Catalysed by precorrin-6A/cobalt-precorrin-6A reductase: C4K32_0661.
(8) Precorrin 6Y => Precorrin 8X. 2 S-Adenosyl-L-methionine + Precorrin 6Y <=> 2 S-Adenosyl-L-homocysteine + Precorrin 8X + CO2 (R05149, EC 2.1.1.132). Catalysed by precorrin-6B C5,15-methyltransferase / cobalt-precorrin-6B C5,C15-methyltransferase: C4K32_0663.
(9) Precorrin 8X <=> Hydrogenobyrinate (R05177, EC 5.4.99.61). Catalysed by precorrin-8X/cobalt-precorrin-8 methylmutase: C4K32_0665.
(10) Hydrogenobyrinate => Hydrogenobyrinate a,c diamide. Hydrogenobyrinate + 2 L-Glutamine + 2 ATP + 2 H2O <=> Hydrogenobyrinate a,c diamide + 2 Orthophosphate + 2 L-Glutamate + 2 ADP (R05224, EC 6.3.5.9). Catalysed by cobyrinic acid a,c-diamide synthase: C4K32_4611.
(11) Hydrogenobyrinate a,c diamide => Cob(II)yrinate a,c diamide. Hydrogenobyrinate a,c diamide + Cobalt ion + ATP + H2O <=> Cob(II)yrinate a,c diamide + Orthophosphate + ADP + H+ (R05227, EC 6.6.1.2). Catalysed by cobaltochelatase CobN: C4K32_3796.

Reaction sequence 17 (genes listed for only part of it):
(1) Malonyl-[acyl-carrier protein] => Malonyl-[acp] methyl ester. S-Adenosyl-L-methionine + Malonyl-[acyl-carrier protein] <=> S-Adenosyl-L-homocysteine + Malonyl-[acp] methyl ester (R09543, EC 2.1.1.197). Catalysed by malonyl-CoA O-methyltransferase: C4K32_5780.
(2) Malonyl-[acp] methyl ester => 3-Ketoglutaryl-[acp] methyl ester. Malonyl-[acp] methyl ester + Malonyl-[acyl-carrier protein] <=> 3-Ketoglutaryl-[acp] methyl ester + CO2 + Acyl-carrier protein (R10115, EC 2.3.1.179, 2.3.1.41). Catalysed by 3-oxoacyl-[acyl-carrier-protein] synthase I: C4K32_0478, C4K32_1817, C4K32_3670; 3-oxoacyl-[acyl-carrier-protein] synthase II: C4K32_0475, C4K32_1883, C4K32_2176.
(3) 3-Ketoglutaryl-[acp] methyl ester => 3-Hydroxyglutaryl-[acp] methyl ester. 3-Ketoglutaryl-[acp] methyl ester + NADPH + H+ <=> 3-Hydroxyglutaryl-[acp] methyl ester + NADP+ (R10116, EC 1.1.1.100). Catalysed by 3-oxoacyl-[acyl-carrier protein] reductase: C4K32_0279, C4K32_0476, C4K32_0762, C4K32_1455, C4K32_1881, C4K32_1939, C4K32_3226, C4K32_3340, C4K32_4951.
(4) 3-Hydroxyglutaryl-[acp] methyl ester => Enoylglutaryl-[acp] methyl ester. 3-Hydroxyglutaryl-[acp] methyl ester <=> Enoylglutaryl-[acp] methyl ester + H2O (R10117, EC 4.2.1.59). Catalysed by 3-hydroxyacyl-[acyl-carrier-protein] dehydratase: C4K32_1257.
(5) Enoylglutaryl-[acp] methyl ester => Glutaryl-[acp] methyl ester. Reaction R10118.
(6) Glutaryl-[acp] methyl ester => 3-Ketopimeloyl-[acp] methyl ester. Glutaryl-[acp] methyl ester + Malonyl-[acyl-carrier protein] <=> 3-Ketopimeloyl-[acp] methyl ester + CO2 + Acyl-carrier protein (R10119, EC 2.3.1.179, 2.3.1.41). Catalysed by 3-oxoacyl-[acyl-carrier-protein] synthase I: C4K32_0478, C4K32_1817, C4K32_3670; 3-oxoacyl-[acyl-carrier-protein] synthase II: C4K32_0475, C4K32_1883, C4K32_2176.
(7) 3-Ketopimeloyl-[acp] methyl ester => 3-Hydroxypimeloyl-[acp] methyl ester. 3-Ketopimeloyl-[acp] methyl ester + NADPH + H+ <=> 3-Hydroxypimeloyl-[acp] methyl ester + NADP+ (R10120, EC 1.1.1.100). Catalysed by 3-oxoacyl-[acyl-carrier protein] reductase: C4K32_0279, C4K32_0476, C4K32_0762, C4K32_1455, C4K32_1881, C4K32_1939, C4K32_3226, C4K32_3340, C4K32_4951.
(8) 3-Hydroxypimeloyl-[acp] methyl ester => Enoylpimeloyl-[acp] methyl ester. 3-Hydroxypimeloyl-[acp] methyl ester <=> Enoylpimeloyl-[acp] methyl ester + H2O (R10121, EC 4.2.1.59). Catalysed by 3-hydroxyacyl-[acyl-carrier-protein] dehydratase: C4K32_1257.
(9) Enoylpimeloyl-[acp] methyl ester => Pimeloyl-[acyl-carrier protein] methyl ester. Reaction R10122.
(10) Pimeloyl-[acyl-carrier protein] methyl ester => Pimeloyl-[acyl-carrier protein]. Pimeloyl-[acyl-carrier protein] methyl ester + H2O <=> Pimeloyl-[acyl-carrier protein] + Methanol (R09725, EC 3.1.1.85). Catalysed by pimeloyl-[acyl-carrier protein] methyl ester esterase: C4K32_5781.

Reaction sequence 18 (genes listed for only part of it):
(1) GTP => 2,5-Diamino-6-(5-phospho-D-ribosylamino)pyrimidin-4(3H)-one. Reaction R00425 (C4K32_5579, C4K32_5585), as in step 1 of reaction sequence 3.
(2) 2,5-Diamino-6-(5-phospho-D-ribosylamino)pyrimidin-4(3H)-one => Dihydroneopterin phosphate. Reaction R11072.
(3) Dihydroneopterin phosphate => 7,8-Dihydroneopterin. Reaction R04621.
(4) 7,8-Dihydroneopterin => 6-(Hydroxymethyl)-7,8-dihydropterin. 7,8-Dihydroneopterin <=> Glycolaldehyde + 6-(Hydroxymethyl)-7,8-dihydropterin (R03504, EC 4.1.2.25). Catalysed by 7,8-dihydroneopterin aldolase/epimerase/oxygenase: C4K32_5711.
(5) 6-(Hydroxymethyl)-7,8-dihydropterin => 6-Hydroxymethyl-7,8-dihydropterin diphosphate. ATP + 6-(Hydroxymethyl)-7,8-dihydropterin <=> AMP + 6-Hydroxymethyl-7,8-dihydropterin diphosphate (R03503, EC 2.7.6.3). Catalysed by 2-amino-4-hydroxy-6-hydroxymethyldihydropteridine diphosphokinase: C4K32_5347.
(6) From the product of step 4: 6-(Hydroxymethyl)-7,8-dihydropterin => Dihydropteroate. 6-(Hydroxymethyl)-7,8-dihydropterin + 4-Aminobenzoate <=> Dihydropteroate + H2O (R03066, EC 2.5.1.15). Catalysed by dihydropteroate synthase: C4K32_0883.
(7) From the product of step 5: 6-Hydroxymethyl-7,8-dihydropterin diphosphate => Dihydropteroate. 6-Hydroxymethyl-7,8-dihydropterin diphosphate + 4-Aminobenzoate <=> Diphosphate + Dihydropteroate (R03067, EC 2.5.1.15). Catalysed by dihydropteroate synthase: C4K32_0883.
(8) Dihydropteroate => Dihydrofolate. ATP + Dihydropteroate + L-Glutamate <=> ADP + Orthophosphate + Dihydrofolate (R02237, EC 6.3.2.12, 6.3.2.17). Catalysed by dihydrofolate synthase / folylpolyglutamate synthase: C4K32_2112.
(9) Dihydrofolate <=> Tetrahydrofolate. Tetrahydrofolate + NAD+ <=> Dihydrofolate + NADH + H+ (R00936, EC 1.5.1.3). Catalysed by dihydrofolate reductase: C4K32_5958. Alternatively: Tetrahydrofolate + NADP+ <=> Dihydrofolate + NADPH + H+ (R00939, EC 1.5.1.3). Catalysed by dihydrofolate reductase: C4K32_5958.

Reaction sequence 19 (genes listed for only part of it):
(1) Sulfur-carrier protein => Adenylyl-[sulfur-carrier protein]. Reaction R07459.
(2) Adenylyl-[sulfur-carrier protein] => Thiocarboxy-[sulfur-carrier protein]. [Enzyme]-S-sulfanylcysteine + Adenylyl-[sulfur-carrier protein] + Reduced acceptor <=> AMP + Thiocarboxy-[sulfur-carrier protein] + [Enzyme]-cysteine + Acceptor (R07461, EC 2.8.1.4). Catalysed by tRNA uracil 4-sulfurtransferase: C4K32_0401.
(3) New starting compound: Glycine => Iminoglycine. Glycine + Oxygen <=> Iminoglycine + Hydrogen peroxide (R07463, EC 1.4.3.19). Catalysed by glycine oxidase: C4K32_5395.
(4) 1-Deoxy-D-xylulose 5-phosphate + Iminoglycine + Thiocarboxy-[sulfur-carrier protein] => 2-[(2R,5Z)-2-Carboxy-4-methylthiazol-5(2H)-ylidene]ethyl phosphate. 1-Deoxy-D-xylulose 5-phosphate + Iminoglycine + Thiocarboxy-[sulfur-carrier protein] <=> 2-[(2R,5Z)-2-Carboxy-4-methylthiazol-5(2H)-ylidene]ethyl phosphate + Sulfur-carrier protein + 2 H2O (R10247, EC 2.8.1.10). Catalysed by thiazole synthase: C4K32_5930.
(5) 2-[(2R,5Z)-2-Carboxy-4-methylthiazol-5(2H)-ylidene]ethyl phosphate => 2-(2-Carboxy-4-methylthiazol-5-yl)ethyl phosphate. Reaction R09977.
(6) New starting compound: Aminoimidazole ribotide => 4-Amino-2-methyl-5-(phosphooxymethyl)pyrimidine. Aminoimidazole ribotide + S-Adenosyl-L-methionine <=> 4-Amino-2-methyl-5-(phosphooxymethyl)pyrimidine + 5'-Deoxyadenosine + L-Methionine + Formate + CO (R03472, EC 4.1.99.17). Catalysed by phosphomethylpyrimidine synthase: C4K32_0545.
(7) 4-Amino-2-methyl-5-(phosphooxymethyl)pyrimidine => 4-Amino-5-hydroxymethyl-2-methylpyrimidine diphosphate. ATP + 4-Amino-2-methyl-5-(phosphooxymethyl)pyrimidine <=> ADP + 4-Amino-5-hydroxymethyl-2-methylpyrimidine diphosphate (R04509, EC 2.7.4.7). Catalysed by hydroxymethylpyrimidine/phosphomethylpyrimidine kinase: C4K32_5505.
(8) 4-Amino-5-hydroxymethyl-2-methylpyrimidine diphosphate + 2-(2-Carboxy-4-methylthiazol-5-yl)ethyl phosphate => Thiamin monophosphate. 4-Amino-5-hydroxymethyl-2-methylpyrimidine diphosphate + 2-(2-Carboxy-4-methylthiazol-5-yl)ethyl phosphate <=> Thiamin monophosphate + Diphosphate + CO2 (R10712, EC 2.5.1.3). Catalysed by thiamine-phosphate pyrophosphorylase: C4K32_5506.
(9) Thiamin monophosphate => Thiamin diphosphate. ATP + Thiamin monophosphate <=> ADP + Thiamin diphosphate (R00617, EC 2.7.4.16). Catalysed by thiamine-monophosphate kinase: C4K32_5582.

Reaction sequence 20:
(1) L-Glutamine => Carbamoyl phosphate. 2 ATP + L-Glutamine + HCO3- + H2O <=> 2 ADP + Orthophosphate + L-Glutamate + Carbamoyl phosphate (R00575, EC 6.3.5.5). Catalysed by carbamoyl-phosphate synthase large subunit: C4K32_0877; carbamoyl-phosphate synthase small subunit: C4K32_0876.
(2) Carbamoyl phosphate => N-Carbamoyl-L-aspartate. Carbamoyl phosphate + L-Aspartate <=> Orthophosphate + N-Carbamoyl-L-aspartate (R01397, EC 2.1.3.2). Catalysed by aspartate carbamoyltransferase catalytic subunit: C4K32_5913.
(3) N-Carbamoyl-L-aspartate => (S)-Dihydroorotate. (S)-Dihydroorotate + H2O <=> N-Carbamoyl-L-aspartate (R01993, EC 3.5.2.3). Catalysed by dihydroorotase: C4K32_4964, C4K32_6252.
(4) (S)-Dihydroorotate => Orotate. (S)-Dihydroorotate + Quinone <=> Orotate + Hydroquinone (R01868, EC 1.3.5.2). Catalysed by dihydroorotate dehydrogenase: C4K32_1974.
(5) Orotate + 5-Phospho-alpha-D-ribose 1-diphosphate => Orotidine 5'-phosphate. Orotidine 5'-phosphate + Diphosphate <=> Orotate + 5-Phospho-alpha-D-ribose 1-diphosphate (R01870, EC 2.4.2.10). Catalysed by orotate phosphoribosyltransferase: C4K32_6135.
(6) Orotidine 5'-phosphate => UMP. Orotidine 5'-phosphate <=> UMP + CO2 (R00965, EC 4.1.1.23). Catalysed by orotidine-5'-phosphate decarboxylase: C4K32_1835.

Reaction sequence 21 (genes listed for only part of it):
(1) L-Tryptophan => L-Formylkynurenine. L-Tryptophan + Oxygen <=> L-Formylkynurenine (R00678, EC 1.13.11.11). Catalysed by tryptophan 2,3-dioxygenase: C4K32_0813.
(2) L-Formylkynurenine => L-Kynurenine. L-Formylkynurenine + H2O <=> Formate + L-Kynurenine (R01959, EC 3.5.1.9). Catalysed by arylformamidase: C4K32_0812.
(3) L-Kynurenine => 3-Hydroxy-L-kynurenine. Reaction R01960.
(4) 3-Hydroxy-L-kynurenine => 3-Hydroxyanthranilate. 3-Hydroxy-L-kynurenine + H2O <=> 3-Hydroxyanthranilate + L-Alanine (R02668, EC 3.7.1.3). Catalysed by kynureninase: C4K32_0820.
(5) 3-Hydroxyanthranilate => 2-Amino-3-carboxymuconate semialdehyde. Reaction R02665.
(6) 2-Amino-3-carboxymuconate semialdehyde => Quinolinate. Quinolinate + H2O <=> 2-Amino-3-carboxymuconate semialdehyde (R04293). Non-enzymatic.
(7) Quinolinate => Nicotinate D-ribonucleotide. Reaction R03348 (C4K32_0926), as in step 3 of reaction sequence 8.
(8) Nicotinate D-ribonucleotide => Deamino-NAD+. Reaction R03005 (C4K32_5533), as in step 4 of reaction sequence 8.
(9) Deamino-NAD+ => NAD+. Reaction R00189 (C4K32_0605), as in step 5 of reaction sequence 8.

Reaction sequence 22 (genes listed for only part of it):
(1) GTP => (8S)-3',8-Cyclo-7,8-dihydroguanosine 5'-triphosphate. GTP + S-Adenosyl-L-methionine + Reduced acceptor <=> (8S)-3',8-Cyclo-7,8-dihydroguanosine 5'-triphosphate + 5'-Deoxyadenosine + L-Methionine + Acceptor (R09394, EC 4.1.99.22). Catalysed by GTP 3',8-cyclase: C4K32_1891.
(2) (8S)-3',8-Cyclo-7,8-dihydroguanosine 5'-triphosphate => Precursor Z. (8S)-3',8-Cyclo-7,8-dihydroguanosine 5'-triphosphate + H2O <=> Precursor Z + Diphosphate (R11372, EC 4.6.1.17). Catalysed by cyclic pyranopterin monophosphate synthase: C4K32_1107, C4K32_3594, C4K32_3882.
(3) Precursor Z => Molybdopterin. Precursor Z + 2 Thiocarboxy-[sulfur-carrier protein] <=> Molybdopterin + 2 Sulfur-carrier protein (R09395, EC 2.8.1.12). Catalysed by molybdopterin synthase catalytic subunit: C4K32_1109.
(4) Molybdopterin => Adenylated molybdopterin. ATP + Molybdopterin <=> Diphosphate + Adenylated molybdopterin (R09726, EC 2.7.7.75). Catalysed by molybdopterin adenylyltransferase: C4K32_3576.
(5) Adenylated molybdopterin => Molybdoenzyme molybdenum cofactor. Reaction R09735.

Reaction sequence 23 (genes listed for only part of it):
(1) Tetrahydrofolate => 5,10-Methylenetetrahydrofolate. 5,10-Methylenetetrahydrofolate + Glycine + H2O <=> Tetrahydrofolate + L-Serine (R00945, EC 2.1.2.1). Catalysed by glycine hydroxymethyltransferase: C4K32_3169.
(2) 5,10-Methylenetetrahydrofolate <=> 5,10-Methenyltetrahydrofolate. 5,10-Methylenetetrahydrofolate + NADP+ <=> 5,10-Methenyltetrahydrofolate + NADPH (R01220, EC 1.5.1.5). Catalysed by methylenetetrahydrofolate dehydrogenase (NADP+) / methenyltetrahydrofolate cyclohydrolase: C4K32_4072.
(3) 5,10-Methenyltetrahydrofolate <=> 10-Formyltetrahydrofolate. 5,10-Methenyltetrahydrofolate + H2O <=> 10-Formyltetrahydrofolate + H+ (R01655, EC 3.5.4.9). Catalysed by methylenetetrahydrofolate dehydrogenase (NADP+) / methenyltetrahydrofolate cyclohydrolase: C4K32_4072.
(4) 10-Formyltetrahydrofolate => Tetrahydrofolate. Reaction R00943.

Further reactions:
1,4-Dihydroxy-2-naphthoyl-CoA => 1,4-Dihydroxy-2-naphthoate. 1,4-Dihydroxy-2-naphthoyl-CoA + H2O <=> 1,4-Dihydroxy-2-naphthoate + CoA (R07262, EC 3.1.2.28). Catalysed by 1,4-dihydroxy-2-naphthoyl-CoA hydrolase: C4K32_1826.
Demethylmenaquinol => Menaquinol. Demethylmenaquinol + S-Adenosyl-L-methionine <=> Menaquinol + S-Adenosyl-L-homocysteine (R09736, EC 2.1.1.163). Catalysed by demethylmenaquinone methyltransferase / 2-methoxy-6-polyprenyl-1,4-benzoquinol methylase: C4K32_0439.
Coproporphyrin III => Fe-coproporphyrin III. Fe-coproporphyrin III + 2 H+ <=> Coproporphyrin III + Fe2+ (R11329, EC 4.99.1.9). Catalysed by protoporphyrin/coproporphyrin ferrochelatase: C4K32_5214.
Sirohydrochlorin => Siroheme. Siroheme + 2 H+ <=> Fe2+ + Sirohydrochlorin (R02864, EC 4.99.1.4). Catalysed by uroporphyrin-III C-methyltransferase / precorrin-2 dehydrogenase / sirohydrochlorin ferrochelatase: C4K32_3961.
D-Glucose 1-phosphate => UDP-glucose. UTP + D-Glucose 1-phosphate <=> Diphosphate + UDP-glucose (R00289, EC 2.7.7.9). Catalysed by UTP--glucose-1-phosphate uridylyltransferase: C4K32_3476.
3-Aminopropanal => beta-Alanine. 3-Aminopropanal + NAD+ + H2O <=> beta-Alanine + NADH + H+ (R00904, EC 1.2.1.3). Catalysed by aldehyde dehydrogenase (NAD+): C4K32_2623, C4K32_2708.
8-Amino-7-(carboxyamino)nonanoate => Dethiobiotin. 8-Amino-7-(carboxyamino)nonanoate + ATP <=> Dethiobiotin + ADP + Orthophosphate (R12934, EC 6.3.3.3). Catalysed by dethiobiotin synthetase: C4K32_5779.
Chorismate => 4-Amino-4-deoxychorismate. Chorismate + L-Glutamine <=> 4-Amino-4-deoxychorismate + L-Glutamate (R01716, EC 2.6.1.85). Catalysed by para-aminobenzoate synthetase component I: C4K32_1945.
4-Amino-4-deoxychorismate => 4-Aminobenzoate. 4-Amino-4-deoxychorismate <=> 4-Aminobenzoate + Pyruvate (R05553, EC 4.1.3.38). Catalysed by 4-amino-4-deoxychorismate lyase: C4K32_1884.
Heme => Heme O. Heme + H2O + trans,trans-Farnesyl diphosphate <=> Heme O + Diphosphate (R07411, EC 2.5.1.141). Catalysed by heme o synthase: C4K32_0069.
Heme O => Heme A. Heme O + H2O + 2 Acceptor <=> Heme A + 2 Reduced acceptor (R07412, EC 1.17.99.9). Catalysed by heme a synthase: C4K32_0068.
GTP => 7,8-Dihydroneopterin 3'-triphosphate. GTP + H2O <=> 7,8-Dihydroneopterin 3'-triphosphate + Formate (R00424, EC 3.5.4.16). Catalysed by GTP cyclohydrolase IA: C4K32_1031, C4K32_4537; GTP cyclohydrolase IB: C4K32_6246.
7,8-Dihydroneopterin 3'-triphosphate => 6-Pyruvoyltetrahydropterin. 7,8-Dihydroneopterin 3'-triphosphate <=> 6-Pyruvoyltetrahydropterin + Triphosphate (R04286, EC 4.2.3.12). Catalysed by 6-pyruvoyltetrahydropterin/6-carboxytetrahydropterin synthase: C4K32_4105.
4-Methyl-5-(2-phosphooxyethyl)thiazole + 4-Amino-5-hydroxymethyl-2-methylpyrimidine diphosphate => Thiamin monophosphate. 4-Amino-5-hydroxymethyl-2-methylpyrimidine diphosphate + 4-Methyl-5-(2-phosphooxyethyl)thiazole <=> Diphosphate + Thiamin monophosphate (R03223, EC 2.5.1.3). Catalysed by thiamine-phosphate pyrophosphorylase: C4K32_5506.
NAD+ => NADP+. ATP + NAD+ <=> ADP + NADP+ (R00104, EC 2.7.1.23). Catalysed by NAD+ kinase: C4K32_2816.
Dihydrofolate <=> Folate. Dihydrofolate + NAD+ <=> Folate + NADH + H+ (R02235, EC 1.5.1.3). Catalysed by dihydrofolate reductase: C4K32_5958.
Folate => Tetrahydrofolate. Tetrahydrofolate + 2 NAD+ <=> Folate + 2 NADH + 2 H+ (R00937, EC 1.5.1.3). Catalysed by dihydrofolate reductase: C4K32_5958.
Tetrahydrofolate <=> THF-L-glutamate. ATP + Tetrahydrofolate + L-Glutamate <=> ADP + Orthophosphate + THF-L-glutamate (R00942, EC 6.3.2.17). Catalysed by dihydrofolate synthase / folylpolyglutamate synthase: C4K32_2112.
Folate => Tetrahydrofolate. Tetrahydrofolate + 2 NADP+ <=> Folate + 2 NADPH + 2 H+ (R00940, EC 1.5.1.3). Catalysed by dihydrofolate reductase: C4K32_5958.
Dihydrofolate <=> Folate. Dihydrofolate + NADP+ <=> Folate + NADPH + H+ (R02236, EC 1.5.1.3). Catalysed by dihydrofolate reductase: C4K32_5958.
UDP-glucuronate <=> UDP-D-galacturonate (R01385, EC 5.1.3.6). Catalysed by UDP-glucuronate 4-epimerase: C4K32_3054.
4-Amino-5-hydroxymethyl-2-methylpyrimidine => 4-Amino-2-methyl-5-(phosphooxymethyl)pyrimidine. ATP + 4-Amino-5-hydroxymethyl-2-methylpyrimidine <=> ADP + 4-Amino-2-methyl-5-(phosphooxymethyl)pyrimidine (R03471, EC 2.7.1.49). Catalysed by hydroxymethylpyrimidine/phosphomethylpyrimidine kinase: C4K32_5505.
Enzyme N6-(dihydrolipoyl)lysine <=> Enzyme N6-(lipoyl)lysine. Enzyme N6-(dihydrolipoyl)lysine + NAD+ <=> Enzyme N6-(lipoyl)lysine + NADH + H+ (R07618, EC 1.8.1.4). Catalysed by dihydrolipoyl dehydrogenase: C4K32_1800, C4K32_2458, C4K32_6268.
Pyridoxal <=> Pyridoxal phosphate. ATP + Pyridoxal <=> ADP + Pyridoxal phosphate (R00174, EC 2.7.1.35). Catalysed by pyridoxine kinase: C4K32_6238.
L-Methionine => S-Adenosyl-L-methionine. Orthophosphate + Diphosphate + S-Adenosyl-L-methionine <=> ATP + L-Methionine + H2O (R00177, EC 2.5.1.6). Catalysed by S-adenosylmethionine synthetase: C4K32_5868.
Nicotinamide => Nicotinate. Nicotinamide + H2O <=> Nicotinate + Ammonia (R01268, EC 3.5.1.19). Catalysed by nicotinamidase/pyrazinamidase: C4K32_3411.
Nicotinate => Nicotinate D-ribonucleotide. Nicotinate D-ribonucleotide + Diphosphate + ADP + Orthophosphate <=> Nicotinate + 5-Phospho-alpha-D-ribose 1-diphosphate + ATP + H2O + H+ (R01724, EC 6.3.4.21). Catalysed by nicotinate phosphoribosyltransferase: C4K32_0606.
Cob(I)alamin => Cobamide coenzyme. ATP + Cob(I)alamin <=> Triphosphate + Cobamide coenzyme (R01492, EC 2.5.1.17). Catalysed by cob(I)alamin adenosyltransferase: C4K32_4878; cob(I)alamin adenosyltransferase: C4K32_4612.
Pyridoxine <=> Pyridoxine phosphate. ATP + Pyridoxine <=> ADP + Pyridoxine phosphate (R01909, EC 2.7.1.35). Catalysed by pyridoxine kinase: C4K32_6238.
3-(4-Hydroxyphenyl)pyruvate => Homogentisate. 3-(4-Hydroxyphenyl)pyruvate + Oxygen <=> Homogentisate + CO2 (R02521, EC 1.13.11.27). Catalysed by 4-hydroxyphenylpyruvate dioxygenase: C4K32_3463.
Reduced FMN => Dimethylbenzimidazole. Reduced FMN + Oxygen <=> Dimethylbenzimidazole + D-Erythrose 4-phosphate + H2O (R09083, EC 1.13.11.79). Catalysed by 5,6-dimethylbenzimidazole synthase: C4K32_4610.
7,8-Dihydrobiopterin => Tetrahydrobiopterin. Tetrahydrobiopterin + NADP+ <=> 7,8-Dihydrobiopterin + NADPH + H+ (R11765, EC 1.5.1.3). Catalysed by dihydrofolate reductase: C4K32_5958.
THF-polyglutamate <=> THF-polyglutamate. ATP + THF-polyglutamate(n) + L-Glutamate <=> ADP + Orthophosphate + THF-polyglutamate(n+1) (R04241, EC 6.3.2.17). Catalysed by dihydrofolate synthase / folylpolyglutamate synthase: C4K32_2112.

Other genes on the map:
C4K32_3572: 2-(all-trans-polyprenyl)phenol 6-hydroxylase (prephenate) accessory factor UbiT [K24843]

The pathway described above: Biosynthesis of cofactors - Pseudomonas chlororaphis subsp. piscium
KEGG pathway pchp01240

Modules complete in this genome:
Riboflavin biosynthesis, plants and bacteria, GTP => riboflavin/FMN/FAD (M00125)
Adenine ribonucleotide biosynthesis, IMP => ADP,ATP (M00049)
Pyrimidine ribonucleotide biosynthesis, UMP => UDP/UTP,CDP/CTP (M00052)
NAD biosynthesis, aspartate => quinolinate => NAD (M00115)
Ubiquinone biosynthesis, prokaryotes, chorismate (+ polyprenyl-PP) => ubiquinol (M00117)
Glutathione biosynthesis, glutamate => glutathione (M00118)
Pantothenate biosynthesis, valine/L-aspartate => pantothenate (M00119)
Coenzyme A biosynthesis, pantothenate => CoA (M00120)
Heme biosynthesis, plants and bacteria, glutamate => heme (M00121)
Cobalamin biosynthesis, cobyrinate a,c-diamide => cobalamin (M00122)
Biotin biosynthesis, pimeloyl-ACP/CoA => biotin (M00123)
Pyridoxal phosphate biosynthesis, erythrose-4P => pyridoxal-P (M00124)
Lipoic acid biosynthesis, plants and bacteria, octanoyl-ACP => dihydrolipoyl-E2/H (M00881)
Ubiquinone biosynthesis, O2-independent, prokaryotes, chorismate (+ polyprenyl-PP) => ubiquinol (M00989)
